One subsystem of 1229492.3 (emmamglass/PATHGENN), a genome-scale metabolic model of Staphylococcus aureus 08BA02176: 9 reactions and 18 genes.
The model file names no subsystems; reactions are grouped by the subsystem or pathway that their identifiers have in BiGG, VMH, KEGG or MetaCyc, so a group may be only a fragment of its pathway.
Identifiers like suu:M013TW_0301 are KEGG genes, often of other species, which seem to stand in for this genome's matching genes.

1. Triacylglycerol acylhydrolase, EC 3.1.1.3
   Triglyceride + H2O ⇌ 1,2-Diacyl-sn-glycerol + Fatty acid + H+  (cytosol)
   Genes: suu:M013TW_0301 or sauz:SAZ172_0321 or sug:SAPIG0333 or sud:ST398NM01_2721

2. D-Glyceraldehyde:Nad+ Oxidoreductase, EC 1.2.1.3
   H2O + NAD + D-Glyceraldehyde → NADH + 2 H+ + Glycerate  (cytosol)
   Genes: sar:SAR2013 or sud:ST398NM01_2164 or sud:ST398NM01_0181

3. Diacylglycerol Acylhydrolase, EC 3.1.1.3, 3.1.1.79
   1,2-Diacyl-sn-glycerol + H2O ⇌ Carboxylic acid + Glyceride + H+  (cytosol)
   Genes: suu:M013TW_0301 or sauz:SAZ172_0321 or sug:SAPIG0333 or sud:ST398NM01_2721

4. Monoacylglycerol Acylhydrolase, EC 3.1.1.23, 3.1.1.79
   H2O + Glyceride ⇌ Carboxylic acid + H+ + Glycerol  (cytosol)
   Genes: thb:N186_08475 or dmt:DESME_01210 or snl:BJD96_10735

5. ATP:glycerol 3-phosphotransferase, EC 2.7.1.30
   Glycerol + ATP ⇌ ADP + H+ + Glycerol-3-phosphate  (cytosol)
   Genes: sud:ST398NM01_1302

6. UDPglucose:1,2-diacylglycerol 3-D-glucosyltransferase, EC 2.4.1.157, 2.4.1.336
   UDP-glucose + 1,2-Diacyl-sn-glycerol ⇌ Glcbeta1->3acyl2Gro + UDP  (cytosol)
   Genes: mbf:BHV42_03375 or sam:MW0898

7. Diglucosyl diacylglycerol synthase, EC 2.4.1.-, 2.4.1.315
   UDP-glucose + Glcbeta1->3acyl2Gro ⇌ Diglucosyl-diacylglycerol + UDP  (cytosol)
   Genes: sam:MW0898

8. Phosphatidylglycerol:Membrane-Derived-Oligosaccharide-D-Glucose Glycerophosphotransferase, EC 2.7.8.20
   Phosphatidylglycerol + Diglucosyl-diacylglycerol ⇌ Glycerophosphoglycoglycerolipid + 1,2-Diacyl-sn-glycerol  (cytosol)
   Genes: orn:DV701_17895 or sau:SA0674

9. ATP:1,2-diacylglycerol 3-phosphotransferase, EC 2.7.1.107
   ATP + 1,2-Diacyl-sn-glycerol ⇌ ADP + H+ + 1,2-diacyl-sn-glycerol 3-phosphate  (cytosol)
   Genes: pswu:SY83_10295 or apr:Apre_0330 or sud:ST398NM01_1991

Subsystem: Glycerolipid metabolism